One subsystem of AGORA2 Salmonella enterica subsp enterica serovar Montevideo str LQC 10, a genome-scale metabolic model of Salmonella enterica subsp enterica serovar Montevideo str LQC 10, version 2.01: 19 reactions and 18 genes.

1. 1-deoxy-D-xylulose 5-phosphate synthase, EC 4.1.3.37
   Glyceraldehyde 3-phosphate + H+ + Pyruvate => CO2 + 1-deoxy-D-xylulose 5-phosphate  (cytosol)
   Genes: 749948.3.1082.peg
   MetaNetX MNXR55306

2. 1-deoxy-D-xylulose reductoisomerase, reversible, EC 1.1.1.267
   1-deoxy-D-xylulose 5-phosphate + H+ + NADPH <=> 2-C-methyl-D-erythritol 4-phosphate + NADP+  (cytosol)
   Genes: SEEM010_RS42805 or WP_000811899.1
   MetaNetX MNXR1818

3. 2-C-methyl-D-erythritol 4-phosphate cytidylyltransferase, EC 2.7.7.60
   2-C-methyl-D-erythritol 4-phosphate + CTP + H+ => 4-(cytidine 5-diphospho)-2-C-methyl-D-erythritol + Diphosphate  (cytosol)
   Genes: SEEM010_RS39620 or WP_000741653.1
   MetaNetX MNXR69431

4. 4-(cytidine 5-diphospho)-2-C-methyl-D-erythritol kinase, EC 2.7.1.148
   4-(cytidine 5-diphospho)-2-C-methyl-D-erythritol + ATP => 2-phospho-4-(cytidine 5-diphospho)-2-C-methyl-D-erythritol + ADP + H+  (cytosol)
   Genes: SEEM010_RS33070
   MetaNetX MNXR1102

5. 2-C-methyl-D-erythritol 2,4-cyclodiphosphate synthase, EC 4.6.1.12
   2-phospho-4-(cytidine 5-diphospho)-2-C-methyl-D-erythritol => 2-C-methyl-D-erythritol 2,4-cyclodiphosphate + CMP  (cytosol)
   Genes: SEEM010_RS39615 or WP_001219249.1
   MetaNetX MNXR3474

6. 2C-methyl-D-erythritol 2,4 cyclodiphosphate dehydratase, EC 1.17.7.1
   2-C-methyl-D-erythritol 2,4-cyclodiphosphate + NADH => 1-hydroxy-2-methyl-2-(E)-butenyl 4-diphosphate + H2O + NAD+  (cytosol)
   Genes: SEEM010_RS42085
   MetaNetX MNXR55700

7. 1-hydroxy-2-methyl-2-(E)-butenyl 4-diphosphate reductase (dmpp), EC 1.17.1.2
   1-hydroxy-2-methyl-2-(E)-butenyl 4-diphosphate + H+ + NADH => Dimethylallyl diphosphate + H2O + NAD+  (cytosol)
   Genes: SEEM010_RS26900 or WP_001166422.1
   MetaNetX MNXR68731

8. Dimethylallyl-diphosphate:aspulvinone-E dimethylallyltransferase
   Aspulvinone E + 2 Dimethylallyl diphosphate <=> Aspulvinone H + 2 Diphosphate  (cytosol)
   Genes: SEEM010_RS40970

9. 4-hydroxy-3-methylbut-2-enyl diphosphate reductase (NADP), reversible, EC 1.17.1.2
   1-hydroxy-2-methyl-2-(E)-butenyl 4-diphosphate + H+ + NADPH <=> Dimethylallyl diphosphate + H2O + NADP+  (cytosol)
   Genes: WP_001166422.1 or SEEM010_RS26900
   MetaNetX MNXR71767

10. dimethylallyl-diphosphate:leachianone-G 2-dimethylallyltransferase
   Dimethylallyl diphosphate + Leachianone G <=> Diphosphate + Sophoraflavanone G  (cytosol)
   Genes: SEEM010_RS25620

11. dimethylallyl-diphosphate:naringenin 8-dimethylallyltransferase
   Dimethylallyl diphosphate + Naringenin <=> Flavaprenin + Diphosphate  (cytosol)
   Genes: SEEM010_RS36560 or WP_000139639.1

12. 1-hydroxy-2-methyl-2-(E)-butenyl 4-diphosphate reductase (ipdp), EC 1.17.1.2
   1-hydroxy-2-methyl-2-(E)-butenyl 4-diphosphate + H+ + NADH => H2O + Isopentenyl diphosphate + NAD+  (cytosol)
   Genes: WP_001166422.1 or SEEM010_RS26900
   MetaNetX MNXR55660

13. geranylgeranyltranstransferase, EC 2.5.1.81
   2-trans,6-trans,10-trans-geranylgeranyl diphosphate(3-) + Isopentenyl diphosphate => all-trans-Pentaprenyl diphosphate + Diphosphate  (cytosol)
   Genes: SEEM010_RS29440 or WP_001047354.1
   MetaNetX MNXR71442

14. trans-pentaprenyltranstransferase, EC 2.5.1.90
   Isopentenyl diphosphate + all-trans-Pentaprenyl diphosphate => all-trans-Hexaprenyl diphosphate + Diphosphate  (cytosol)
   Genes: SEEM010_RS29440 or WP_001047354.1
   MetaNetX MNXR74519

15. trans-hexaprenyltranstransferase, EC 2.5.1.30
   all-trans-Hexaprenyl diphosphate + Isopentenyl diphosphate => all-trans-Heptaprenyl diphosphate + Diphosphate  (cytosol)
   Genes: SEEM010_RS29440 or WP_001047354.1
   MetaNetX MNXR69238

16. all-trans-Heptaprenyltransferase, EC 2.5.1.90
   all-trans-Heptaprenyl diphosphate + Isopentenyl diphosphate => all-trans-Octaprenyl diphosphate + Diphosphate  (cytosol)
   Genes: SEEM010_RS29440 or WP_001047354.1
   MetaNetX MNXR74518

17. isopentenyl-diphosphateNAD(P)+ oxidoreductase, EC 1.17.1.2
   1-hydroxy-2-methyl-2-(E)-butenyl 4-diphosphate + H+ + NADPH => H2O + Isopentenyl diphosphate + NADP+  (cytosol)
   Genes: SEEM010_RS26900 or WP_001166422.1
   MetaNetX MNXR57060

18. S-prenyl-L-cysteine:oxygen oxidoreductase
   H2O + O2 + Prenyl-L-cysteine => L-cysteine + Hydrogen peroxide + Prenal  (cytosol)
   Genes: WP_000051464.1

19. solanesyl-diphosphate:4-hydroxybenzoate nonaprenyltransferase
   4-hydroxybenzoate + all-trans-Nonaprenyl diphosphate; solanesyl diphosphate <=> Nonaprenyl-4-hydroxybenzoate + Diphosphate  (cytosol)
   Genes: SEEM010_RS40970

Genes: SEEM010_RS33070, SEEM010_RS40970, SEEM010_RS26900, WP_001166422.1, SEEM010_RS42805, WP_000811899.1, 749948.3.1082.peg, SEEM010_RS29440, WP_001047354.1, SEEM010_RS25620, SEEM010_RS42085, SEEM010_RS39615, WP_001219249.1, SEEM010_RS39620, WP_000741653.1, SEEM010_RS36560, WP_000139639.1, WP_000051464.1

Subsystem: Terpenoid backbone biosynthesis